One subsystem of Lreu_ca_gp (Lactobacillus_reuteri_MM41A_GEM), a genome-scale metabolic model of Limosilactobacillus reuteri: 9 reactions and 6 genes.
The model file names no subsystems; reactions are grouped by the subsystem or pathway that their identifiers have in BiGG, VMH, KEGG or MetaCyc, so a group may be only a fragment of its pathway.

1. Deoxycytidine kinase, EC 2.7.1.145, 2.7.1.213, 2.7.1.74
   ATP + Deoxycytidine → ADP + DCMP + H+  (cytosol)
   Genes: G_MBLCLPDI_01425

2. NAD kinase  GTP, EC 2.7.1.23
   GTP + Nicotinamide adenine dinucleotide → GDP + H+ + Nicotinamide adenine dinucleotide phosphate  (cytosol)
   Genes: G_MBLCLPDI_00649

3. NAD kinase  dATP, EC 2.7.1.23
   DATP + Nicotinamide adenine dinucleotide → DADP + H+ + Nicotinamide adenine dinucleotide phosphate  (cytosol)
   Genes: G_MBLCLPDI_00649

4. NAD kinase  dGTP, EC 2.7.1.23
   DGTP + Nicotinamide adenine dinucleotide → DGDP + H+ + Nicotinamide adenine dinucleotide phosphate  (cytosol)
   Genes: G_MBLCLPDI_00649

5. NAD kinase  dCTP, EC 2.7.1.23
   DCTP + Nicotinamide adenine dinucleotide → DCDP + H+ + Nicotinamide adenine dinucleotide phosphate  (cytosol)
   Genes: G_MBLCLPDI_00649

6. NAD kinase  dTTP, EC 2.7.1.23
   DTTP + Nicotinamide adenine dinucleotide → DTDP + H+ + Nicotinamide adenine dinucleotide phosphate  (cytosol)
   Genes: G_MBLCLPDI_00649

7. Phosphoribosylformylglycinamidine synthase, EC 6.3.5.3
   ATP + N2-Formyl-N1-(5-phospho-D-ribosyl)glycinamide + L-Glutamine + H2O → ADP + 2-(Formamido)-N1-(5-phospho-D-ribosyl)acetamidine + L-Glutamate + 2 H+ + Phosphate  (cytosol)
   Genes: G_MBLCLPDI_00144 and G_MBLCLPDI_00145 and G_MBLCLPDI_00146

8. Phosphoribosylaminoimidazole synthetase, EC 6.3.3.1
   ATP + 2-(Formamido)-N1-(5-phospho-D-ribosyl)acetamidine → ADP + 5-amino-1-(5-phospho-D-ribosyl)imidazole + H+ + Phosphate  (cytosol)
   Genes: G_MBLCLPDI_00148

9. Uricase, EC 1.7.3.3
   2 H2O + O2 + Urate → Allantoin + CO2 + Hydrogen peroxide  (cytosol)

Genes: G_MBLCLPDI_01425, G_MBLCLPDI_00649, G_MBLCLPDI_00148, G_MBLCLPDI_00144, G_MBLCLPDI_00145, G_MBLCLPDI_00146

Subsystem: Nucleotides and nucleic acids